A KEGG organism pathway
Organism: Staphylococcus aureus subsp. aureus FDAARGOS_5 (Prokaryotes > Bacteria > Bacilli > Staphylococcus)
Genes are placed on KEGG's reference pathway by orthology. The organism may not use every step.

## Reaction sequence 1 (genes listed for only part of it)
1. L-Histidine => Urocanate. L-Histidine <=> Urocanate + Ammonia (R01168, EC 4.3.1.3). Catalysed by histidine ammonia-lyase: hutH (X998_0008).
2. Urocanate => 4-Imidazolone-5-propanoate. 4-Imidazolone-5-propanoate <=> Urocanate + H2O (R02914, EC 4.2.1.49). Catalysed by urocanate hydratase: hutU (X998_2314).
3. 4-Imidazolone-5-propanoate => N-Formimino-L-glutamate. 4-Imidazolone-5-propanoate + H2O <=> N-Formimino-L-glutamate (R02288, EC 3.5.2.7). Catalysed by imidazolonepropionase: X998_2313.
4. N-Formimino-L-glutamate => N-Formyl-L-glutamate. Reaction R02286. No gene is listed for this step.
5. N-Formyl-L-glutamate => L-Glutamate. Reaction R00525. No gene is listed for this step.
  Alternative to steps 4-5: N-Formimino-L-glutamate => L-Glutamate. N-Formimino-L-glutamate + H2O <=> L-Glutamate + Formamide (R02285, EC 3.5.3.8). Catalysed by formiminoglutamase: X998_2317.

## Reaction sequence 2 (genes listed for only part of it)
1. 5-Phospho-alpha-D-ribose 1-diphosphate <=> 1-(5-Phospho-D-ribosyl)-ATP. 1-(5-Phospho-D-ribosyl)-ATP + Diphosphate <=> ATP + 5-Phospho-alpha-D-ribose 1-diphosphate (R01071, EC 2.4.2.17). Catalysed by ATP phosphoribosyltransferase: X998_2663.
2. 1-(5-Phospho-D-ribosyl)-ATP => Phosphoribosyl-AMP. 1-(5-Phospho-D-ribosyl)-ATP + H2O <=> Phosphoribosyl-AMP + Diphosphate (R04035, EC 3.6.1.31). Catalysed by phosphoribosyl-AMP cyclohydrolase / phosphoribosyl-ATP pyrophosphohydrolase: X998_2656.
3. Phosphoribosyl-AMP => 5-(5-Phospho-D-ribosylaminoformimino)-1-(5-phosphoribosyl)-imidazole-4-carboxamide. Phosphoribosyl-AMP + H2O <=> 5-(5-Phospho-D-ribosylaminoformimino)-1-(5-phosphoribosyl)-imidazole-4-carboxamide (R04037, EC 3.5.4.19). Catalysed by phosphoribosyl-AMP cyclohydrolase / phosphoribosyl-ATP pyrophosphohydrolase: X998_2656.
4. 5-(5-Phospho-D-ribosylaminoformimino)-1-(5-phosphoribosyl)-imidazole-4-carboxamide <=> N-(5'-Phospho-D-1'-ribulosylformimino)-5-amino-1-(5''-phospho-D-ribosyl)-4-imidazolecarboxamide (R04640, EC 5.3.1.16). Catalysed by phosphoribosylformimino-5-aminoimidazole carboxamide ribotide isomerase: X998_2658.
5. N-(5'-Phospho-D-1'-ribulosylformimino)-5-amino-1-(5''-phospho-D-ribosyl)-4-imidazolecarboxamide => D-erythro-1-(Imidazol-4-yl)glycerol 3-phosphate. N-(5'-Phospho-D-1'-ribulosylformimino)-5-amino-1-(5''-phospho-D-ribosyl)-4-imidazolecarboxamide + L-Glutamine <=> D-erythro-1-(Imidazol-4-yl)glycerol 3-phosphate + 1-(5'-Phosphoribosyl)-5-amino-4-imidazolecarboxamide + L-Glutamate (R04558, EC 4.3.2.10). Catalysed by imidazole glycerol-phosphate synthase subunit HisF: X998_2657; imidazole glycerol-phosphate synthase subunit HisH: hisH (X998_2659).
6. D-erythro-1-(Imidazol-4-yl)glycerol 3-phosphate => 3-(Imidazol-4-yl)-2-oxopropyl phosphate. D-erythro-1-(Imidazol-4-yl)glycerol 3-phosphate <=> 3-(Imidazol-4-yl)-2-oxopropyl phosphate + H2O (R03457, EC 4.2.1.19). Catalysed by imidazoleglycerol-phosphate dehydratase: X998_2660.
7. 3-(Imidazol-4-yl)-2-oxopropyl phosphate <=> L-Histidinol phosphate. L-Histidinol phosphate + 2-Oxoglutarate <=> 3-(Imidazol-4-yl)-2-oxopropyl phosphate + L-Glutamate (R03243, EC 2.6.1.9). Catalysed by histidinol-phosphate aminotransferase: hisC (X998_0772), X998_2661.
8. L-Histidinol phosphate => L-Histidinol. Reaction R03013. No gene is listed for this step.
9. L-Histidinol => L-Histidinal. L-Histidinol + NAD+ <=> L-Histidinal + NADH + H+ (R03012, EC 1.1.1.23). Catalysed by histidinol dehydrogenase: X998_2662.
10. L-Histidinal => L-Histidine. L-Histidinal + H2O + NAD+ <=> L-Histidine + NADH + H+ (R01163, EC 1.1.1.23). Catalysed by histidinol dehydrogenase: X998_2662.

## Further reactions
  Imidazole-4-acetaldehyde => Imidazole-4-acetate. Imidazole-4-acetaldehyde + NAD+ + H2O <=> Imidazole-4-acetate + NADH + H+ (R04065, EC 1.2.1.3). Catalysed by aldehyde dehydrogenase (NAD+): X998_0150, X998_2101.

Name of this pathway: Histidine metabolism - Staphylococcus aureus subsp. aureus FDAARGOS_5
KEGG pathway sauf00340
Class: Metabolism > Amino acid metabolism

## Modules complete in this genome
  Histidine degradation, histidine => N-formiminoglutamate => glutamate (M00045)
